Transport, Outer Membrane Porin in an organism or community that the file does not name
Subsystem of GCF_022693475.1 (pascalaldo/bigg_models_data), a genome-scale metabolic model of an organism or community that the file does not name. It holds 25 reactions and 2 genes.
The model file names no subsystems; reactions are grouped by the subsystem or pathway that their identifiers have in BiGG, VMH, KEGG or MetaCyc, so a group may be only a fragment of its pathway.

1. CO2 transport via diffusion (extracellular to periplasm) (CO2tex)
   CO2 [extracellular space] <=> CO2 [periplasm]
   Genes: none (spontaneous)

2. Iron (II) transport via diffusion (extracellular to periplasm) (FE2tex)
   Fe2+ [extracellular space] <=> Fe2+ [periplasm]
   Genes: CLOINNGCF_022693475_10800

3. Hydrogen peroxide transport via diffusion (external) (H2O2tex)
   Hydrogen peroxide [extracellular space] <=> Hydrogen peroxide [periplasm]
   Genes: none (spontaneous)

4. H2O transport via diffusion (extracellular to periplasm) (H2Otex)
   H2O [extracellular space] <=> H2O [periplasm]
   Genes: none (spontaneous)

5. Methanol transport via diffusion (extracellular to periplasm) (MEOHtex)
   Methanol [extracellular space] <=> Methanol [periplasm]
   Genes: none (spontaneous)

6. Magnesium (Mg+2) transport via diffusion (extracellular to periplasm) (MG2tex)
   Magnesium [extracellular space] <=> Magnesium [periplasm]
   Genes: CLOINNGCF_022693475_16185

7. Ammonia transport via diffusion (extracellular to periplasm) (NH4tex)
   Ammonium [extracellular space] <=> Ammonium [periplasm]
   Genes: none (spontaneous)

8. Oxygen transport via diffusion (extracellular to periplasm) (O2tex)
   O2 [extracellular space] <=> O2 [periplasm]
   Genes: none (spontaneous)

Boundary reactions, extracellular space, both ways: Adenine; 2-Aminoethylphosphonate; N-Acetyl-D-glucosamine(anhydrous)N-Acetylmuramic acid; Calcium; Cadmium; Co2+; D-Fructose; D Galactosamine C6H13NO5; Beta D-Galactose; Hydrogen; L-alanine-L-glutamate; 2(alpha-D-Mannosyl)-D-glycerate; D-Mannitol; L-Prolinylglycine; Selenate; Trehalose; Urea.

Genes: CLOINNGCF_022693475_10800, CLOINNGCF_022693475_16185